One subsystem of SRR9274667.asm1 (Gibbons-Lab/2021_microbiome_course_data), a genome-scale metabolic model of an organism or community that the file does not name: 5 reactions and 7 genes.
The model file names no subsystems; reactions are grouped by the subsystem or pathway that their identifiers have in BiGG, VMH, KEGG or MetaCyc, so a group may be only a fragment of its pathway.

1. Acyl-CoA dehydrogenase (butanoyl-CoA), EC 1.3.1.44, 1.3.1.9, 1.3.99.2
   Crotonoyl-CoA + H+ + Nicotinamide adenine dinucleotide - reduced → Butanoyl-CoA + Nicotinamide adenine dinucleotide  (cytosol)
   Genes: k141_292_60

2. Acyl-CoA dehydrogenase (hexanoyl-CoA), EC 1.3.1.44
   H+ + Trans-Hex-2-enoyl-CoA + Nicotinamide adenine dinucleotide - reduced ⇌ Hexanoyl-CoA (n-C6:0CoA) + Nicotinamide adenine dinucleotide  (cytosol)
   Genes: k141_292_60

3. Acyl-CoA dehydrogenase (octanoyl-CoA), EC 1.3.99.3
   Nicotinamide adenine dinucleotide + Octanoyl-CoA (n-C8:0CoA) ⇌ H+ + Nicotinamide adenine dinucleotide - reduced + Trans-Oct-2-enoyl-CoA  (cytosol)
   Genes: k141_292_60

4. Fatty acid  CoA ligase  tetradecanoate
   ATP + Coenzyme A + Tetradecanoate (n-C14:0) → AMP + Diphosphate + Tetradecanoyl-CoA (n-C14:0CoA)  (cytosol)
   Genes: k141_288_88 or k141_401_29 or k141_488_14 or k141_506_32 or k141_570_33 or k141_74_39

5. Acyl-CoA dehydrogenase (tetradecanoyl-CoA), EC 1.3.99.3
   Nicotinamide adenine dinucleotide + Tetradecanoyl-CoA (n-C14:0CoA) ⇌ H+ + Nicotinamide adenine dinucleotide - reduced + Trans-Tetradec-2-enoyl-CoA  (cytosol)
   Genes: k141_292_60

Subsystem: Fatty Acid Degradation